One subsystem of Phycisphaera-mikurensis (paromita98/RECONSTRUCTION-OF-GENOME-SCALE-METABOLIC-MODEL), a genome-scale metabolic model of Phycisphaera mikurensis: 4 reactions and 4 genes.

reaction | equation | compartment | EC | gene rule | PMID
1-Deoxy-D-xylulose-5-phosphate pyruvate-lyase (carboxylating) | Pyruvate + H+ + Glyceraldehyde3-phosphate -> CO2 + 1-deoxy-D-xylulose5-phosphate | cytosol | 2.2.1.7, 4.1.3.37 | NC_017080_1_3297144_3295138 | -
thiazole synthase | 1-deoxy-D-xylulose5-phosphate + C-terminal Gly-NH-CH(2)-C(O)SH residue + Iminoglycine -> 2 H2O + (2R,5Z)-4-methyl-5-[2-(phosphonatooxy)ethylidene]-2,5-dihydro-1,3-thiazole-2-carboxylate + C-terminal Gly-Gly residue | cytosol | 2.8.1.10 | NC_017080_1_1667714_1666914 | -
RXN-9787 | L-Cysteine + a [ThiI sulfur-carrier protein]-L-cysteine -> L-Alanine + a ThiI persulfide | cytosol | 2.8.1.7 | NC_017080_1_3591536_3592732 or NC_017080_1_3687474_3688703 | -
RXN-9788 | 2 Reducedferredoxin + a ThiI persulfide + Adenylated-ThiS-Proteins -> AMP + 2 Oxidizedferredoxin + a [ThiI sulfur-carrier protein]-L-cysteine + C-terminal Gly-NH-CH(2)-C(O)SH residue | cytosol | 2.8.1.7 | NC_017080_1_3591536_3592732 or NC_017080_1_3687474_3688703 | -

Subsystem: THIAZOLE-SYN-GS1